A KEGG organism pathway
Organism: Staphylococcus aureus subsp. aureus ST228/18341 (MRSA) (Prokaryotes > Bacteria > Bacilli > Staphylococcus)
Projected from a reference pathway through KEGG orthologs, so not all of it need apply to this organism.

[Reactions]
Phenylpyruvate <=> L-Phenylalanine. L-Phenylalanine + 2-Oxoglutarate <=> Phenylpyruvate + L-Glutamate (R00694, EC 2.6.1.9). Catalysed by histidinol-phosphate aminotransferase: hisC (SAI6T6_1005590), SAI6T6_1020040.
D-Phenylalanine <=> Phenylpyruvate. D-Phenylalanine + 2-Oxoglutarate <=> Phenylpyruvate + D-Glutamate (R01582, EC 2.6.1.21). Catalysed by D-alanine transaminase: dat (SAI6T6_1012830).

This pathway is Phenylalanine metabolism - Staphylococcus aureus subsp. aureus ST228/18341 (MRSA).
KEGG pathway saux00360
Class: Metabolism > Amino acid metabolism
